One subsystem of acAcidi_SEED_model (celawson87/reverseEcology), a genome-scale metabolic model of an organism or community that the file does not name: 7 reactions and 14 genes.
The model file names no subsystems; reactions are grouped by the subsystem or pathway that their identifiers have in BiGG, VMH, KEGG or MetaCyc, so a group may be only a fragment of its pathway.

reaction | equation | compartment | EC | gene rule | PMID
LL-2,6-Diaminoheptanedioate 2-epimerase | LL-2,6-Diaminopimelate <=> meso-2,6-Diaminopimelate | cytosol_0 | 5.1.1.7 | kb|g.261674.CDS.43 or kb|g.261674.CDS.337 | -
UDP-N-acetylmuramoyl-L-alanyl-D-glutamate:meso-2,6- | ATP + UDP-N-acetylmuramoyl-L-alanyl-D-glutamate + meso-2,6-Diaminopimelate => H+ + Phosphate + UDP-N-acetylmuramoyl-L-alanyl-D-gamma-glutamyl-meso-2-6-diaminopimelate + ADP | cytosol_0 | 6.3.2.13 | kb|g.261674.CDS.2168 or kb|g.261674.CDS.1935 or kb|g.261674.CDS.140 or kb|g.261674.CDS.2140 or kb|g.261674.CDS.1901 or kb|g.261674.CDS.2588 or kb|g.261674.CDS.1618 | -
UDP-N-acetylmuramoyl-L-alanyl-D-glutamyl-meso-2,6- | ATP + UDP-N-acetylmuramoyl-L-alanyl-D-gamma-glutamyl-meso-2-6-diaminopimelate + Ala-Ala => H+ + Phosphate + ADP + UDP-N-acetylmuramoyl-L-alanyl-D-glutamyl-6-carboxy-L-lysyl-D-alanyl- D-alanine | cytosol_0 | 6.3.2.10 | kb|g.261674.CDS.2122 | -
meso-2,6-Diaminoheptanedioate carboxy-lyase | H+ + meso-2,6-Diaminopimelate => CO2 + L-Lysine | cytosol_0 | 4.1.1.20 | kb|g.261674.CDS.1257 | -
N-Succinyl-L-2,6-diaminoheptanedioate:2-ocoglytarate | N-Succinyl-L-2,6-diaminopimelate + 2-Oxoglutarate <=> L-Glutamate + N-Succinyl-L-2-amino-6-oxopimelate | cytosol_0 | 2.6.1.17 | kb|g.261674.CDS.335 or kb|g.261674.CDS.41 | -
Succinyl-CoA:2,3,4,5-tetrahydropyridine-2,6-dicarboxylate | CoA + N-Succinyl-L-2-amino-6-oxopimelate => Succinyl-CoA + H2O + tetrahydrodipicolinate | cytosol_0 | 2.3.1.117 | kb|g.261674.CDS.2305 | -
rxn03012 | L-2-Amino-6-oxopimelate => H+ + H2O + tetrahydrodipicolinate | cytosol_0 | 3.5.99.- | unknown gene | -

Subsystem: Lysine biosynthesis